Alanine and aspartate metabolism in Salmonella enterica subsp enterica serovar Agona str 67 H 09
Subsystem of AGORA2 Salmonella enterica subsp enterica serovar Agona str 67 H 09, a genome-scale metabolic model of Salmonella enterica subsp enterica serovar Agona str 67 H 09, version 2.01. It holds 12 reactions and 18 genes.

1. Alanine Racemase (ALAR), EC 5.1.1.1
   L-alanine ⇌ D-alanine  (cytosol)
   Genes: 1265667.3.2694.peg or 1265667.3.2920.peg
   Rhea 20252; KEGG R00401; MetaNetX MNXR95693

2. D-alanine--D-alanine ligase (EC 6.3.2.4) (ALAALA)
   2 D-alanine + ATP → ADP + D-Alanyl-D-alanine + H+ + phosphate  (cytosol)
   MetaNetX MNXR614

3. D-Amino acid dehydrogenase (DAAD), EC 1.4.99.1
   D-alanine + FAD + H2O → FADH2 + Ammonium + Pyruvate  (cytosol)
   Genes: WP_001266935.1 or SA67_RS19215
   MetaNetX MNXR82105

4. N-Acetyl-L-Aspartate Amidohydrolase (NACASPAH), EC 3.5.1.15
   N-acetyl-L-aspartate(2-) + H2O → Acetate + L-aspartate  (cytosol)
   Genes: SA67_RS21855
   MetaNetX MNXR101806

5. Argininosuccinate Synthase (ARGSS), EC 6.3.4.5
   L-aspartate + ATP + L-citrulline → AMP + N(omega)-(L-Arginino)succinate + H+ + Diphosphate  (cytosol)
   Genes: 1265667.3.1797_23.peg
   Rhea 10935; KEGG R01954; MetaNetX MNXR95949

6. Argininosuccinate Lyase (ARGSL), EC 4.3.2.1
   N(omega)-(L-Arginino)succinate ⇌ L-arginine + Fumarate  (cytosol)
   Genes: 1265667.3.3373_25.peg or 1265667.3.3938_26.peg
   Rhea 24023; KEGG R01086; MetaNetX MNXR95948

7. Asparagine Synthase (Glutamine-Hydrolysing) (ASNS1), EC 6.3.5.4
   L-aspartate + ATP + L-glutamine + H2O → AMP + L-asparagine + L-glutamate + H+ + Diphosphate  (cytosol)
   Genes: 1265667.3.218_11.peg
   Rhea 12231; KEGG R00578; MetaNetX MNXR96059

8. L Aspartate ammonia ligase ADP forming (ASPNH4L)
   L-aspartate + ATP + Ammonium ⇌ ADP + L-asparagine + H+ + phosphate  (cytosol)
   Genes: WP_000442833.1 or SA67_RS11745
   MetaNetX MNXR93660

9. L-Asparagine Amidohydrolase / Cyanoamino Acid Metabolism / Nitrogen Metabolism Ec:3.5.1.1 Ec:3.5.1.38 (r0127)
   L-asparagine + H2O → L-aspartate + Ammonium  (cytosol)
   Genes: 1265667.3.1629_15.peg or 1265667.3.3305_16.peg or 1265667.3.996_15.peg
   MetaNetX MNXR81754

10. asparagine synthetase (ASNS2), EC 6.3.1.1
   L-aspartate + ATP + Ammonium → AMP + L-asparagine + H+ + Diphosphate  (cytosol)
   Genes: 1265667.3.4138.peg
   MetaNetX MNXR81756

11. L-aspartase (ASPT), EC 4.3.1.1
   L-aspartate → Fumarate + Ammonium  (cytosol)
   Genes: SA67_RS24495 or WP_000069440.1
   Rhea 16604; KEGG R00490; MetaNetX MNXR96099

12. Aspartate Transaminase (ASPTA), EC 2.6.1.1
   2-Oxoglutarate + L-aspartate ⇌ L-glutamate + Oxaloacetate  (cytosol)
   Genes: 1265667.3.3182.peg
   Rhea 21827; KEGG R00355; MetaNetX MNXR96079

Genes: 1265667.3.2694.peg, 1265667.3.2920.peg, 1265667.3.3373_25.peg, 1265667.3.3938_26.peg, 1265667.3.1797_23.peg, 1265667.3.218_11.peg, 1265667.3.4138.peg, WP_000442833.1, SA67_RS11745, SA67_RS24495, WP_000069440.1, 1265667.3.3182.peg, WP_001266935.1, SA67_RS19215, SA67_RS21855, 1265667.3.1629_15.peg, 1265667.3.3305_16.peg, 1265667.3.996_15.peg